Cardiolipin Biosynthesis CL(i-12:0/i-20:0/i-14:0/i-19:0) (SMP0053803, PW054711)

Organism: Homo sapiens
Category: Disease

Summary
Cardiolipin (CL) is an important component of the inner mitochondrial membrane where it constitutes about 20% of the total lipid composition. It is essential for the optimal function of numerous enzymes that are involved in mitochondrial energy metabolism. (Wikipedia) Cardiolipin biosynthesis occurs mainly in the mitochondria, but there also exists an alternative synthesis route for CDP-diacylglycerol that takes place in the endoplasmic reticulum. This second route may supplement this pathway. All membrane-localized enzymes are coloured dark green in the image. First, dihydroxyacetone phosphate (or glycerone phosphate) from glycolysis is used by the cytosolic enzyme glycerol-3-phosphate dehydrogenase [NAD(+)] to synthesize sn-glycerol 3-phosphate. Second, the mitochondrial outer membrane enzyme glycerol-3-phosphate acyltransferase esterifies an acyl-group to the sn-1 position of sn-glycerol 3-phosphate to form 1-acyl-sn-glycerol 3-phosphate (lysophosphatidic acid or LPA). Third, the enzyme 1-acyl-sn-glycerol-3-phosphate acyltransferase converts LPA into phosphatidic acid (PA or 1,2-diacyl-sn-glycerol 3-phosphate) by esterifying an acyl-group to the sn-2 position of the glycerol backbone. PA is then transferred to the inner mitochondrial membrane to continue cardiolipin synthesis. Fourth, magnesium-dependent phosphatidate cytidylyltransferase catalyzes the conversion of PA into CDP-diacylglycerol. Fifth, CDP-diacylglycerol--glycerol-3-phosphate 3-phosphatidyltransferase synthesizes phosphatidylglycerophosphate (PGP). Sixth, phosphatidylglycerophosphatase and protein-tyrosine phosphatase dephosphorylates PGP to form phosphatidylglycerol (PG). Last, cardiolipin synthase catalyzes the synthesis of cardiolipin by transferring a phosphatidyl group from a second CDP-diacylglycerol to PG. It requires a divalent metal cation cofactor. Newly synthesized cardiolipins undergo remodeling, a process carried out by the enzyme tafazzin. A mutated tafazzin gene disrupts this post-synthetic remodeling and causes Barth syndrome (BTHS), an X-linked human disease (PMID: 16973164). BTHS patients seem to lack acyl specificity and consequently, many potential cardiolipin species can exist (PMID: 16226238).

Steps
1. NADH + Dihydroxyacetone phosphate + Hydrogen Ion => NAD + Glycerol 3-phosphate; catalyst: Glycerol-3-phosphate dehydrogenase [NAD(+)], cytoplasmic (GPD1)
2. Isododecanoyl-CoA + Glycerol 3-phosphate => Coenzyme A + LPA(i-12:0/0:0); catalyst: Glycerol-3-phosphate acyltransferase 1, mitochondrial (GPAM)
3. LPA(i-12:0/0:0) + Isoeicosanoyl-CoA => Coenzyme A + PA(i-12:0/i-20:0); catalyst: 1-acyl-sn-glycerol-3-phosphate acyltransferase epsilon (AGPAT5)
4. Cytidine triphosphate + PA(i-12:0/i-20:0) => CDP-DG(i-12:0/i-20:0) + Pyrophosphate; catalyst: Phosphatidate cytidylyltransferase 2 (CDS2); EC 2.7.7.41
5. CDP-DG(i-12:0/i-20:0) + Glycerol 3-phosphate => Cytidine monophosphate + PGP(i-12:0/i-20:0); catalyst: CDP-diacylglycerol--glycerol-3-phosphate 3-phosphatidyltransferase, mitochondrial (PGS1); EC 2.7.8.5
6. Water + PGP(i-12:0/i-20:0) => Phosphate + PG(i-12:0/i-20:0); catalyst: Phosphatidylglycerophosphatase and protein-tyrosine phosphatase 1 (PTPMT1)
7. CDP-DG(i-14:0/i-19:0) + PG(i-12:0/i-20:0) => Cytidine monophosphate + CL(i-12:0/i-20:0/i-14:0/i-19:0); catalyst: Cardiolipin synthase (CRLS1)

Linked pathways
Glycolysis via Dihydroxyacetone phosphate

Proteins
Phosphatidate cytidylyltransferase 2 (CDS2, O95674); Cardiolipin synthase (CRLS1, Q9UJA2); CDP-diacylglycerol--glycerol-3-phosphate 3-phosphatidyltransferase, mitochondrial (PGS1, Q32NB8); Glycerol-3-phosphate acyltransferase 1, mitochondrial (GPAM, Q9HCL2); Glycerol-3-phosphate dehydrogenase [NAD(+)], cytoplasmic (GPD1, P21695); Phosphatidylglycerophosphatase and protein-tyrosine phosphatase 1 (PTPMT1, Q8WUK0); 1-acyl-sn-glycerol-3-phosphate acyltransferase epsilon (AGPAT5, Q9NUQ2)

Metabolites
CDP-DG(i-12:0/i-20:0); CDP-DG(i-14:0/i-19:0); CL(i-12:0/i-20:0/i-14:0/i-19:0); Coenzyme A; Cytidine monophosphate; Cytidine triphosphate; Dihydroxyacetone phosphate; Glycerol 3-phosphate; Hydrogen Ion; Isododecanoyl-CoA; Isoeicosanoyl-CoA; LPA(i-12:0/0:0); NAD; NADH; PA(i-12:0/i-20:0); PG(i-12:0/i-20:0); PGP(i-12:0/i-20:0); Phosphate; Pyrophosphate; Water

References
PMID 16678169, PMID 21173190, PMID 22409430, PMID 18238778, PMID 16460752, PMID 24549054, PMID 7772607, PMID 14702039, PMID 17974005